Psychrobacter_sp_S7_bc06_testmultiplegenomes (TheMEMOLab/SalmonMicrobialGenomeAtlas_SMGA): Lipopolysaccharide biosynthesis
Organism: an organism or community that the file does not name
18 reactions and 13 genes.
The model file names no subsystems; reactions are grouped by the subsystem or pathway that their identifiers have in BiGG, VMH, KEGG or MetaCyc, so a group may be only a fragment of its pathway.

1. phosphoenolpyruvate D arabinose 5 phosphate C 1 carboxyvinyltransferase phosphate hydrolysing 2 carboxy 2 oxoethyl forming, EC 2.5.1.55, 4.1.2.16
   H2O + Phosphoenolpyruvate + D-Arabinose 5-phosphate → Phosphate + 3-Deoxy-D-manno-octulosonate 8-phosphate  (cytosol)
   Genes: Psychrobacter_sp._S7_bc06__testmultiplegenomes.RAST.CDS.1975

2. 3 Deoxy D manno octulosonate 8 phosphate 8 phosphohydrolase, EC 3.1.3.45
   H2O + 3-Deoxy-D-manno-octulosonate 8-phosphate → Phosphate + 3-Deoxy-D-manno-2-octulosonate  (cytosol)
   Genes: Psychrobacter_sp._S7_bc06__testmultiplegenomes.RAST.CDS.1442

3. CTP 3 deoxy D manno octulosonate cytidylyltransferase, EC 2.7.7.38
   CTP + 3-Deoxy-D-manno-2-octulosonate → H+ + Diphosphate + CMP-3-deoxy-D-manno-octulosonate  (cytosol)
   Genes: Psychrobacter_sp._S7_bc06__testmultiplegenomes.RAST.CDS.1011

4. CMP 3 deoxy D manno oct 2 ulosonate lipid IVA 3 deoxy D manno oct 2 ulosonate transferase, EC 2.4.99.12
   CMP-3-deoxy-D-manno-octulosonate + 2,3,2'3'-Tetrakis(beta-hydroxymyristoyl)-D-glucosaminyl-1,6-beta-D-glucosamine 1,4'-bisphosphate ⇌ H+ + CMP + KDO-lipid IV(A)  (cytosol)
   Genes: Psychrobacter_sp._S7_bc06__testmultiplegenomes.RAST.CDS.751

5. CMP 3 deoxy D manno oct 2 ulosonate KDO lipid IVA 3 deoxy D manno oct 2 ulosonate transferase, EC 2.4.99.13
   CMP-3-deoxy-D-manno-octulosonate + KDO-lipid IV(A) ⇌ H+ + CMP + KDO(2)-lipid IV(A)  (cytosol)
   Genes: Psychrobacter_sp._S7_bc06__testmultiplegenomes.RAST.CDS.751

6. R05146, EC 2.3.1.-, 2.3.1.241
   KDO(2)-lipid IV(A) + Dodecanoyl-ACP (n-C12:0ACP) → ACP + KDO(2)-lipid IV(A) with laurate  (cytosol)
   Genes: Psychrobacter_sp._S7_bc06__testmultiplegenomes.RAST.CDS.1841 or Psychrobacter_sp._S7_bc06__testmultiplegenomes.RAST.CDS.1166

7. R05075, EC 2.3.1.-
   Myristoyl-ACP (n-C14:0ACP) + KDO(2)-lipid IV(A) with laurate → ACP + KDO(2)-lipid (A)  (cytosol)
   Genes: unknown gene

8. D glycero beta D manno heptose 7 phosphate aldose ketose isomerase, EC 5.3.1.28
   Sedoheptulose 7-phosphate → D-Glycero-D-manno-heptose 7-phosphate  (cytosol)
   Genes: unknown gene

9. ATP D glycero beta D manno heptose 7 phosphate 1 phosphotransferase, EC 2.7.1.167
   ATP + D-Glycero-D-manno-heptose 7-phosphate → H+ + ADP + D-Glycero-D-manno-heptose 1,7-bisphosphate  (cytosol)
   Genes: unknown gene

10. D glycero beta D manno heptose 1 7 bisphosphate 7 phosphohydrolase, EC 3.1.3.82
   H2O + D-Glycero-D-manno-heptose 1,7-bisphosphate → Phosphate + D-Glycero-D-manno-heptose 1-phosphate  (cytosol)
   Genes: unknown gene

11. ATP D glycero beta D manno heptose 1 phosphate adenylyltransferase, EC 2.7.7.70
   ATP + D-Glycero-D-manno-heptose 1-phosphate → Diphosphate + ADP-D-glycero-D-manno-heptose  (cytosol)
   Genes: unknown gene

12. ADP D glycero D manno heptose 6 epimerase, EC 5.1.3.20
   ADP-D-glycero-D-manno-heptose → ADP-L-glycero-D-manno-heptose  (cytosol)
   Genes: unknown gene

13. 3 Hydroxytetradecanoly acyl carrier protein UDP N acetyl glucosamine 3 O 3 hydroxytetradecanoyltransferase, EC 2.3.1.129
   H+ + UDP-N-acetyl-D-glucosamine + (R)-3-Hydroxytetradecanoyl-[acyl-carrier protein] → UDP-3-O-(3-hydroxytetradecanoyl)-N-acetylglucosamine + ACP  (cytosol)
   Genes: Psychrobacter_sp._S7_bc06__testmultiplegenomes.RAST.CDS.779 or Psychrobacter_sp._S7_bc06__testmultiplegenomes.RAST.CDS.589

14. UDP 3 O 3R 3 hydroxymyristoyl N acetylglucosamine amidohydrolase, EC 3.5.1.108
   H2O + UDP-3-O-(3-hydroxytetradecanoyl)-N-acetylglucosamine ⇌ Acetate + UDP-3-O-(3-hydroxytetradecanoyl)-D-glucosamine  (cytosol)
   Genes: Psychrobacter_sp._S7_bc06__testmultiplegenomes.RAST.CDS.2162

15. 3R 3 hydroxymyristoyl acyl carrier protein UDP 3 O 3R 3 hydroxymyristoyl alpha D glucosamine N acetyltransferase, EC 2.3.1.191
   UDP-3-O-(3-hydroxytetradecanoyl)-D-glucosamine + (R)-3-Hydroxytetradecanoyl-[acyl-carrier protein] → UDP-2,3-bis(3-hydroxytetradecanoyl)glucosamine + ACP  (cytosol)
   Genes: Psychrobacter_sp._S7_bc06__testmultiplegenomes.RAST.CDS.777

16. UDP 2 3 bis3R 3 hydroxymyristoyl alpha D glucosamine 2 3 bis3R 3 hydroxymyristoyl beta D glucosaminyl 1 phosphate phosphohydrolase, EC 3.6.1.54
   H2O + UDP-2,3-bis(3-hydroxytetradecanoyl)glucosamine → 2 H+ + UMP + 2,3-Bis(3-hydroxytetradecanoyl)-beta-D-glucosaminyl 1-phosphate  (cytosol)
   Genes: Psychrobacter_sp._S7_bc06__testmultiplegenomes.RAST.CDS.1822

17. UDP 2 3 bis3 hydroxytetradecanoylglucosamine 2 3 bis 3 hydroxytetradecanoyl alpha D glucosaminyl 1 phosphate 2 3 bis3 hydroxytetradecanoyl glucosaminyltransferase, EC 2.4.1.182
   UDP-2,3-bis(3-hydroxytetradecanoyl)glucosamine + 2,3-Bis(3-hydroxytetradecanoyl)-beta-D-glucosaminyl 1-phosphate ⇌ UDP + Lipid A Disaccharide  (cytosol)
   Genes: Psychrobacter_sp._S7_bc06__testmultiplegenomes.RAST.CDS.1461

18. ATP 2 3 2 3 tetrakis3 hydroxytetradecanoyl D glucosaminyl beta D 1 6 glucosaminyl alpha phosphate 4 O phosphotransferase, EC 2.7.1.130
   ATP + Lipid A Disaccharide → H+ + ADP + 2,3,2'3'-Tetrakis(beta-hydroxymyristoyl)-D-glucosaminyl-1,6-beta-D-glucosamine 1,4'-bisphosphate  (cytosol)
   Genes: Psychrobacter_sp._S7_bc06__testmultiplegenomes.RAST.CDS.1010

Genes: Psychrobacter_sp._S7_bc06__testmultiplegenomes.RAST.CDS.1975, Psychrobacter_sp._S7_bc06__testmultiplegenomes.RAST.CDS.1442, Psychrobacter_sp._S7_bc06__testmultiplegenomes.RAST.CDS.1011, Psychrobacter_sp._S7_bc06__testmultiplegenomes.RAST.CDS.1822, Psychrobacter_sp._S7_bc06__testmultiplegenomes.RAST.CDS.2162, Psychrobacter_sp._S7_bc06__testmultiplegenomes.RAST.CDS.1461, Psychrobacter_sp._S7_bc06__testmultiplegenomes.RAST.CDS.1010, Psychrobacter_sp._S7_bc06__testmultiplegenomes.RAST.CDS.751, Psychrobacter_sp._S7_bc06__testmultiplegenomes.RAST.CDS.777, Psychrobacter_sp._S7_bc06__testmultiplegenomes.RAST.CDS.779, Psychrobacter_sp._S7_bc06__testmultiplegenomes.RAST.CDS.589, Psychrobacter_sp._S7_bc06__testmultiplegenomes.RAST.CDS.1841, Psychrobacter_sp._S7_bc06__testmultiplegenomes.RAST.CDS.1166